Retinol metabolism in Haemophilus parasuis serovar 5 (strain SH0165)
Subsystem of Path2Models BMID000000140613, a genome-scale metabolic model of Haemophilus parasuis serovar 5 (strain SH0165). It holds 1 reaction and 1 gene.
The model assigns no subsystems; reactions are grouped by the KEGG pathway of their KEGG reaction, so a group may be only a fragment of its pathway. Arrows are two-way because the pipeline did not curate directions.

1. retinyl-palmitate palmitohydrolase, EC 3.1.1.-, 3.1.1.1, 3.1.1.13, 3.1.1.21, 3.1.1.3, 3.1.1.64
   H2O + all-trans-retinyl palmitate ⇌ H(+) + palmitate + all-trans-retinol  (intracellular)
   Genes: MetaCyc_GH24_1871_MONOMER